Carotenoid biosynthesis in an organism or community that the file does not name
Subsystem of MEint885 (celawson87/reverseEcology), a genome-scale metabolic model of an organism or community that the file does not name. It holds 3 reactions and 1 gene.
The model file names no subsystems; reactions are grouped by the subsystem or pathway that their identifiers have in BiGG, VMH, KEGG or MetaCyc, so a group may be only a fragment of its pathway.

1. Geranylgeranyl-diphosphate:geranylgeranyl-diphosphate, EC 2.5.1.32, 2.5.1.99
   2 Geranylgeranyl diphosphate → PPi + Prephytoene diphosphate  (cytosol)
   Genes: MEint885_CDS_177

2. prephytoene diphosphate:geranylgeranyl-diphosphate, EC 2.5.1.32
   Prephytoene diphosphate → PPi + Phytoene  (cytosol)
   Genes: MEint885_CDS_177

3. prephytoene diphosphate:geranylgeranyl-diphosphate, EC 2.5.1.32
   Prephytoene diphosphate → PPi + 15-cis-Phytoene  (cytosol)
   Genes: MEint885_CDS_177